One subsystem of faecalibacterium_taiwanense (brovolia/bacmodel), a genome-scale metabolic model of Faecalibacterium taiwanense: 3 reactions and 3 genes.

1. 3-Dehydroquinate hydro-lyase, EC 4.2.1.10
   5-Dehydroquinate => H2O + 3-Dehydroshikimate  (cytosol)
   Genes: scaffold4_size319973_1
   KEGG R03084; MetaNetX MNXR97449

2. Phosphoenolpyruvate:3-phosphoshikimate 5-O-(1-carboxyvinyl)-transferase, EC 2.5.1.19
   Phosphoenolpyruvate + 3-phosphoshikimate <=> Phosphate + 5-O--1-Carboxyvinyl-3-phosphoshikimate  (cytosol)
   Genes: scaffold4_size319973_81
   KEGG R03460; MetaNetX MNXR103226

3. 5-O-(1-Carboxyvinyl)-3-phosphoshikimate phosphate-lyase (chorismate-forming), EC 4.2.3.5
   5-O--1-Carboxyvinyl-3-phosphoshikimate => Phosphate + Chorismate  (cytosol)
   Genes: scaffold4_size319973_77
   KEGG R01714; MetaNetX MNXR96709

Genes: scaffold4_size319973_77, scaffold4_size319973_1, scaffold4_size319973_81

Subsystem: chorismate biosynthesis from 3-dehydroquinate